# Cardiolipin Biosynthesis CL(a-13:0/i-21:0/i-24:0/i-16:0) (SMP0048469, PW049375)

Organism: Homo sapiens
Category: Disease

## Summary
Cardiolipin (CL) is an important component of the inner mitochondrial membrane where it constitutes about 20% of the total lipid composition. It is essential for the optimal function of numerous enzymes that are involved in mitochondrial energy metabolism. (Wikipedia) Cardiolipin biosynthesis occurs mainly in the mitochondria, but there also exists an alternative synthesis route for CDP-diacylglycerol that takes place in the endoplasmic reticulum. This second route may supplement this pathway. All membrane-localized enzymes are coloured dark green in the image. First, dihydroxyacetone phosphate (or glycerone phosphate) from glycolysis is used by the cytosolic enzyme glycerol-3-phosphate dehydrogenase [NAD(+)] to synthesize sn-glycerol 3-phosphate. Second, the mitochondrial outer membrane enzyme glycerol-3-phosphate acyltransferase esterifies an acyl-group to the sn-1 position of sn-glycerol 3-phosphate to form 1-acyl-sn-glycerol 3-phosphate (lysophosphatidic acid or LPA). Third, the enzyme 1-acyl-sn-glycerol-3-phosphate acyltransferase converts LPA into phosphatidic acid (PA or 1,2-diacyl-sn-glycerol 3-phosphate) by esterifying an acyl-group to the sn-2 position of the glycerol backbone. PA is then transferred to the inner mitochondrial membrane to continue cardiolipin synthesis. Fourth, magnesium-dependent phosphatidate cytidylyltransferase catalyzes the conversion of PA into CDP-diacylglycerol. Fifth, CDP-diacylglycerol--glycerol-3-phosphate 3-phosphatidyltransferase synthesizes phosphatidylglycerophosphate (PGP). Sixth, phosphatidylglycerophosphatase and protein-tyrosine phosphatase dephosphorylates PGP to form phosphatidylglycerol (PG). Last, cardiolipin synthase catalyzes the synthesis of cardiolipin by transferring a phosphatidyl group from a second CDP-diacylglycerol to PG. It requires a divalent metal cation cofactor. Newly synthesized cardiolipins undergo remodeling, a process carried out by the enzyme tafazzin. A mutated tafazzin gene disrupts this post-synthetic remodeling and causes Barth syndrome (BTHS), an X-linked human disease (PMID: 16973164). BTHS patients seem to lack acyl specificity and consequently, many potential cardiolipin species can exist (PMID: 16226238).

## Reactions and transport
1. NADH + Dihydroxyacetone phosphate + Hydrogen Ion => NAD + Glycerol 3-phosphate; catalyst: Glycerol-3-phosphate dehydrogenase [NAD(+)], cytoplasmic (GPD1)
2. Anteisotridecanoyl-CoA + Glycerol 3-phosphate => Coenzyme A + LPA(a-13:0/0:0); catalyst: Glycerol-3-phosphate acyltransferase 1, mitochondrial (GPAM)
3. Isoheneicosanoyl-CoA + LPA(a-13:0/0:0) => Coenzyme A + PA(a-13:0/i-21:0); catalyst: 1-acyl-sn-glycerol-3-phosphate acyltransferase epsilon (AGPAT5)
4. Cytidine triphosphate + PA(a-13:0/i-21:0) => CDP-DG(a-13:0/i-21:0) + Pyrophosphate; catalyst: Phosphatidate cytidylyltransferase 2 (CDS2); EC 2.7.7.41
5. CDP-DG(a-13:0/i-21:0) + Glycerol 3-phosphate => Cytidine monophosphate + PGP(a-13:0/i-21:0); catalyst: CDP-diacylglycerol--glycerol-3-phosphate 3-phosphatidyltransferase, mitochondrial (PGS1); EC 2.7.8.5
6. PGP(a-13:0/i-21:0) + Water => PG(a-13:0/i-21:0) + Phosphate; catalyst: Phosphatidylglycerophosphatase and protein-tyrosine phosphatase 1 (PTPMT1)
7. PG(a-13:0/i-21:0) + CDP-DG(i-24:0/i-16:0) => Cytidine monophosphate + CL(a-13:0/i-21:0/i-24:0/i-16:0); catalyst: Cardiolipin synthase (CRLS1)

## Linked pathways
Glycolysis via Dihydroxyacetone phosphate

## Proteins
Phosphatidate cytidylyltransferase 2 (CDS2, O95674); Cardiolipin synthase (CRLS1, Q9UJA2); CDP-diacylglycerol--glycerol-3-phosphate 3-phosphatidyltransferase, mitochondrial (PGS1, Q32NB8); Glycerol-3-phosphate acyltransferase 1, mitochondrial (GPAM, Q9HCL2); Glycerol-3-phosphate dehydrogenase [NAD(+)], cytoplasmic (GPD1, P21695); Phosphatidylglycerophosphatase and protein-tyrosine phosphatase 1 (PTPMT1, Q8WUK0); 1-acyl-sn-glycerol-3-phosphate acyltransferase epsilon (AGPAT5, Q9NUQ2)

## Metabolites
Anteisotridecanoyl-CoA; CDP-DG(a-13:0/i-21:0); CDP-DG(i-24:0/i-16:0); CL(a-13:0/i-21:0/i-24:0/i-16:0); Coenzyme A; Cytidine monophosphate; Cytidine triphosphate; Dihydroxyacetone phosphate; Glycerol 3-phosphate; Hydrogen Ion; Isoheneicosanoyl-CoA; LPA(a-13:0/0:0); NAD; NADH; PA(a-13:0/i-21:0); PG(a-13:0/i-21:0); PGP(a-13:0/i-21:0); Phosphate; Pyrophosphate; Water

## References
PMID 16678169, PMID 21173190, PMID 22409430, PMID 18238778, PMID 16460752, PMID 24549054, PMID 7772607, PMID 14702039, PMID 17974005